Path2Models BMID000000142619: Tryptophan metabolism
Organism: Mycobacterium smegmatis JS623
11 reactions and 62 genes.
The model assigns no subsystems; reactions are grouped by the KEGG pathway of their KEGG reaction, so a group may be only a fragment of its pathway. Arrows are two-way because the pipeline did not curate directions.

- H(+) + NADH(2-) + acetoacetyl-CoA(4-) <-> (S)-3-hydroxybutanoyl-CoA(4-) + NAD(+) in the intracellular. (S)-3-Hydroxybutanoyl-CoA:NAD+ oxidoreductase (EC 1.1.1.157, 1.1.1.211, 1.1.1.35), encoded by Mycsm_05491 or Mycsm_00524 or Mycsm_04339.
- H2O + crotonoyl-CoA(4-) <-> (S)-3-hydroxybutanoyl-CoA(4-) in the intracellular. (S)-3-Hydroxybutanoyl-CoA hydro-lyase (EC 4.2.1.-, 4.2.1.116, 4.2.1.17, 4.2.1.55), encoded by Mycsm_00162 or Mycsm_00506 or Mycsm_00898 or Mycsm_00965 or Mycsm_00967 or Mycsm_01668 or Mycsm_02108 or Mycsm_02194 or Mycsm_02484 or Mycsm_02894 or Mycsm_04372 or Mycsm_04385 or Mycsm_04975 or Mycsm_05093 or Mycsm_05094 or Mycsm_05271 or Mycsm_05402 or Mycsm_05491 or Mycsm_05724 or Mycsm_05749 or Mycsm_05815 or Mycsm_06160.
- CoA + acetoacetyl-CoA(4-) <-> 2 acetyl-CoA(4-) in the intracellular. Acetyl-CoA:acetyl-CoA C-acetyltransferase (EC 2.3.1.16, 2.3.1.9), encoded by Mycsm_00198 or Mycsm_02093 or Mycsm_02106 or Mycsm_03299 or Mycsm_04462 or Mycsm_04579 or Mycsm_04632 or Mycsm_05090 or Mycsm_05286 or Mycsm_05358 or Mycsm_05492 or Mycsm_05756 or Mycsm_05808 or Mycsm_05820 or Mycsm_06602 or Mycsm_06644.
- CO(2) + crotonoyl-CoA(4-) + a reduced electron-transfer flavoprotein <-> Electron-transferring flavoprotein + glutaryl-CoA(5-) in the intracellular. Glutaryl-CoA:(acceptor) 2,3-oxidoreductase (decarboxylating) (EC 1.3.8.6, 1.3.99.7), encoded by Mycsm_01670 or Mycsm_03642 or Mycsm_04370 or Mycsm_05083.
- 2 H(+) + 2 hydrogen peroxide + 2 superoxide + Cinnavalininate <-> 2 3-hydroxyanthranilate + 4 dioxygen in the intracellular. R02670 (EC 1.11.1.21, 1.11.1.6), encoded by Mycsm_02614 or Mycsm_03625 or Mycsm_03634 or Mycsm_03461.
- H2O + 5-hydroxykynurenamine + dioxygen <-> NH4(+) + H2O + hydrogen peroxide + quinoline-4,6-diol in the intracellular. 5-Hydroxykynurenamine:oxygen oxidoreductase(deaminating)(flavin-containing) (EC 1.4.3.4), encoded by Mycsm_01520 or Mycsm_05788 or Mycsm_06308.
- dioxygen + 3-Hydroxykynurenamine <-> NH4(+) + hydrogen peroxide + quinoline-4,8-diol in the intracellular. 3-Hydroxykynurenamine:oxygen oxidoreductase(deaminating)(flavin-containing) (EC 1.4.3.4), encoded by Mycsm_01520 or Mycsm_05788 or Mycsm_06308.
- H(+) + H2O + serotonin + dioxygen <-> H(+) + (5-hydroxyindol-3-yl)acetaldehyde + NH4(+) + hydrogen peroxide in the intracellular. 5-Hydroxytryptamine:oxygen oxidoreductase(deaminating)(flavin-containing) (EC 1.4.3.21, 1.4.3.22, 1.4.3.4), encoded by Mycsm_01520 or Mycsm_05788 or Mycsm_06308.
- H(+) + H2O + dioxygen + tryptaminium <-> H(+) + NH4(+) + hydrogen peroxide + indole-3-acetaldehyde in the intracellular. Tryptamine:oxygen oxidoreductase(deaminating) (EC 1.4.3.21, 1.4.3.22, 1.4.3.4), encoded by Mycsm_01520 or Mycsm_05788 or Mycsm_06308.
- H2O + indole-3-acetamide <-> NH4(+) + indole-3-acetate in the intracellular. Indole-3-acetamide amidohydrolase (EC 3.5.1.4), encoded by Mycsm_01220 or Mycsm_02361 or Mycsm_02570 or Mycsm_03433 or Mycsm_04086 or Mycsm_04470 or Mycsm_04812.
- indole-3-acetamide <-> indole-3-acetonitrile + H2O in the intracellular. Indole-3-acetamide hydro-lyase (EC 4.2.1.84), encoded by Mycsm_00848 or Mycsm_00849 or Mycsm_04142 or Mycsm_04143.

Genes: Mycsm_05491, Mycsm_00524, Mycsm_04339, Mycsm_00162, Mycsm_00506, Mycsm_00898, Mycsm_00965, Mycsm_00967, Mycsm_01668, Mycsm_02108, Mycsm_02194, Mycsm_02484, Mycsm_02894, Mycsm_04372, Mycsm_04385, Mycsm_04975, Mycsm_05093, Mycsm_05094, Mycsm_05271, Mycsm_05402, Mycsm_05724, Mycsm_05749, Mycsm_05815, Mycsm_06160, Mycsm_00198, Mycsm_02093, Mycsm_02106, Mycsm_03299, Mycsm_04462, Mycsm_04579, Mycsm_04632, Mycsm_05090, Mycsm_05286, Mycsm_05358, Mycsm_05492, Mycsm_05756, Mycsm_05808, Mycsm_05820, Mycsm_06602, Mycsm_06644, Mycsm_01670, Mycsm_03642, Mycsm_04370, Mycsm_05083, Mycsm_02614, Mycsm_03625, Mycsm_03634, Mycsm_03461, Mycsm_01520, Mycsm_05788, Mycsm_06308, Mycsm_00848, Mycsm_00849, Mycsm_04142, Mycsm_04143, Mycsm_01220, Mycsm_02361, Mycsm_02570, Mycsm_03433, Mycsm_04086, Mycsm_04470, Mycsm_04812